L-tryptophan degradation VI (via tryptamine) in an organism or community that the file does not name
Subsystem of metaCyc (sthiele/pyasp), a genome-scale metabolic model of an organism or community that the file does not name. It holds 3 reactions.
The model file names no subsystems; reactions are grouped by the subsystem or pathway that their identifiers have in BiGG, VMH, KEGG or MetaCyc, so a group may be only a fragment of its pathway.

1. indole-3-acetaldehyde:oxygen oxidoreductase (INDOLE-3-ACETALDEHYDE-OXIDASE-RXN)
   indole acetaldehyde: C10H9NO + oxygen: O2 + H2O: H2O <=> H+: H + indole-3-acetate: C10H8NO2 + hydrogen peroxide: H2O2  (CCO-CYTOSOL)

2. Tryptamine:oxygen oxidoreductase(deaminating)(flavin-containing) (RXN-1401)
   tryptamine: C10H13N2 + H2O: H2O + oxygen: O2 <=> H+: H + ammonia: H3N + indole acetaldehyde: C10H9NO + hydrogen peroxide: H2O2  (CCO-CYTOSOL)

3. L-Tryptophan decarboxy-lyase (AROMATIC-L-AMINO-ACID-DECARBOXYLASE-RXN)
   H+: H + L-tryptophan: C11H12N2O2 <=> CO2: CO2 + tryptamine: C10H13N2  (CCO-CYTOSOL)